# De Novo Triacylglycerol Biosynthesis TG(21:0/i-15:0/i-18:0) (SMP0106011, PW107052)

Organism: Rattus norvegicus
Category: Metabolic

## Summary
A triglyceride (TG, triacylglycerol, TAG, or triacylglyceride) is an ester derived from glycerol and three fatty acids. Triglycerides are the main constituents of body fat in humans and other animals, as well as vegetable fat. They are also present in the blood to enable the bidirectional transference of adipose fat and blood glucose from the liver, and are a major component of human skin oils (Wikipedia). De novo biosynthesis of triglycerides is also known as the phosphatidic acid pathway, and it is mainly associated with the liver and adipose tissue. All membrane-localized enzymes are coloured dark green in the image. First, dihydroxyacetone phosphate (or glycerone phosphate) from glycolysis is used by the cytosolic enzyme glycerol-3-phosphate dehydrogenase [NAD(+)] to synthesize sn-glycerol 3-phosphate. Second, the mitochondrial outer membrane enzyme glycerol-3-phosphate acyltransferase esterifies an acyl-group to the sn-1 position of sn-glycerol 3-phosphate to form 1-acyl-sn-glycerol 3-phosphate (lysophosphatidic acid or LPA). The next three steps are localized to the endoplasmic reticulum membrane. The enzyme 1-acyl-sn-glycerol-3-phosphate acyltransferase converts LPA into phosphatidic acid (1,2-diacyl-sn-glycerol 3-phosphate) by esterifying an acyl-group to the sn-2 position of the glycerol backbone. Next, magnesium-dependent phosphatidate phosphatase catalyzes the conversion of phosphatidic acid into diacylglycerol. Last, the enzyme diacylglycerol O-acyltransferase synthesizes triacylglycerol from diacylglycerol and a fatty acyl-CoA.

## Reactions and transport
1. NADH + Dihydroxyacetone phosphate + Hydrogen Ion => NAD + Glycerol 3-phosphate; enzyme: Glycerol-3-phosphate dehydrogenase [NAD(+)], cytoplasmic (Gpd1l)
2. Heneicosanoyl-CoA + Glycerol 3-phosphate => Coenzyme A + LPA(21:0/0:0); enzyme: Glycerol-3-phosphate acyltransferase 2, mitochondrial (Gpat2)
3. Transport: LPA(21:0/0:0) [Mitochondrial Outer Membrane] => LPA(21:0/0:0) [Endoplasmic Reticulum Membrane]
4. Isopentadecanoyl-CoA + LPA(21:0/0:0) => Coenzyme A + PA(21:0/i-15:0); enzyme: 1-acylglycerol-3-phosphate O-acyltransferase 1
5. Water + PA(21:0/i-15:0) => DG(21:0/i-15:0/0:0) + Phosphate; enzyme: Lipin 2
6. Isooctadecanoyl-CoA + DG(21:0/i-15:0/0:0) => Coenzyme A + TG(21:0/i-15:0/i-18:0); enzyme: Diacylglycerol O-acyltransferase (Dgat1)

## Linked pathways
Glycolysis via Dihydroxyacetone phosphate

## Proteins
Glycerol-3-phosphate dehydrogenase [NAD(+)] (Gpd1l, D3ZAP9); Glycerol-3-phosphate acyltransferase 2, mitochondrial (Gpat2, D3ZI76); 1-acylglycerol-3-phosphate O-acyltransferase 1; Lipin 2; Diacylglycerol O-acyltransferase 1 (Dgat1, Q9ERM3)

## Metabolites
Coenzyme A; DG(21:0/i-15:0/0:0); Dihydroxyacetone phosphate; Glycerol 3-phosphate; Heneicosanoyl-CoA; Hydrogen Ion; Isooctadecanoyl-CoA; Isopentadecanoyl-CoA; LPA(21:0/0:0); NAD; NADH; PA(21:0/i-15:0); Phosphate; TG(21:0/i-15:0/i-18:0); Water